Glutathione metabolism in Bacillus cereus VD142
Subsystem of AGORA2 Bacillus cereus VD142, a genome-scale metabolic model of Bacillus cereus VD142, version 2.01. It holds 9 reactions and 16 genes.

- L-cysteinylglycine + Water => L-cysteine + Glycine in the cytosol. Alanyl Aminopeptidase (Cys-Gly) (EC 3.4.11.1, 3.4.11.2, 3.4.11.23, 3.4.13.-, 3.4.13.18), encoded by (IC3_RS27995 or IC3_RS03895 or WP_002086573.1 or IC3_RS20400) or IC3_RS22375 or (IC3_RS13445 or IC3_RS11810) or IC3_RS07935 or IC3_RS24995.
- ATP + L-cysteine + L-glutamate => ADP + gamma-L-Glutamyl-L-cysteine + proton + hydrogenphosphate in the cytosol. Gamma-Glutamylcysteine Synthetase (EC 6.3.2.2), no gene assigned.
- ATP + gamma-L-Glutamyl-L-cysteine + Glycine => ADP + Reduced glutathione + proton + hydrogenphosphate in the cytosol. Glutathione Synthetase (EC 6.3.2.3), no gene assigned.
- Coenzyme A + Reduced glutathione + Nicotinamide adenine dinucleotide phosphate <=> CoA-glutathione + Nicotinamide adenine dinucleotide phosphate - reduced in the cytosol. glutathione:NADP+ oxidoreductase (CoA-acylating), encoded by IC3_RS00275 or WP_002087469.1.
- 15(S)-HPETE(1-) + 2 Reduced glutathione <=> Oxidized glutathione + Water + (15S)-15-Hydroxy-5,8,11-cis-13-trans-eicosatetraenoate in the cytosol. Glutathione: 15-HPETE oxidoreductase, encoded by WP_002085971.1.
- 2 Reduced glutathione + Hydrogen peroxide => Oxidized glutathione + 2 Water in the cytosol. Glutathione Peroxidase (EC 1.11.1.9), encoded by WP_002085971.1 or WP_002085971.1.
- 5-oxoprolinate + ATP + 2 Water => ADP + L-glutamate + proton + hydrogenphosphate in the cytosol. 5-Oxoproline Amidohydrolase (ATP-Hydrolysing) (Ir) (EC 3.5.2.9), encoded by WP_002089798.1 or IC3_RS20355.
- L-cysteinylglycine + L-glutamate => Reduced glutathione + Water in the cytosol. Gamma-glutamyltransferase (EC 2.3.2.2), no gene assigned.
- N1,N8-Bis(glutathionyl)spermidine + Hydroperoxide <=> Water + ROH + Trypanothione disulfide in the cytosol. trypanothione:hydroperoxide oxidoreductase, encoded by WP_002010353.1 or WP_000924420.1.

Genes: IC3_RS27995, IC3_RS03895, WP_002086573.1, IC3_RS20400, IC3_RS22375, IC3_RS13445, IC3_RS11810, IC3_RS07935, IC3_RS24995, IC3_RS00275, WP_002087469.1, WP_002085971.1, WP_002089798.1, IC3_RS20355, WP_002010353.1, WP_000924420.1